cyanide detoxification I in an organism or community that the file does not name
Subsystem of Mada106 (Talon-Jost/SynCom), a genome-scale metabolic model of an organism or community that the file does not name. It holds 3 reactions.

1. Cysteine hydrogen-sulfide-lyase (adding HCN) (rxn02041_c0), EC 4.4.1.9
   HCN + Cysteine ⇌ H+ + H2S + L-3-Cyanoalanine  (cytosol)

2. L-cysteine hydrogen-sulfide-lyase (adding HCN) (rxn02516_c0), EC 4.4.1.9
   L-Cysteine + HCN → H+ + H2S + L-3-Cyanoalanine  (cytosol)

3. Cysteine hydrogen-sulfide-lyase (adding HCN) (rxn15370_c0), EC 4.4.1.9
   HCN + D-Cysteine → H+ + H2S + L-3-Cyanoalanine  (cytosol)